curated_model_2017_09_20_15:41:54 (gulermalaria/iPfal17_curation): genome-scale metabolic model of an organism or community that the file does not name
File curated_model_2017_09_20_15:41:54.xml in the GitHub repository gulermalaria/iPfal17_curation.

The model has 1349 reactions, 1140 metabolites and 482 genes. Metabolites by compartment: cytoplasm 696, extracellular 203, apicoplast 151, mitochondria 88, fv 2.
The model file names no subsystems; reactions are grouped by the subsystem or pathway that their identifiers have in BiGG, VMH, KEGG or MetaCyc, so a group may be only a fragment of its pathway.

Subsystems (reactions, genes):
- Reactions with no subsystem: 478, 224
- Transport: 199, 41
- Glycerophospholipid metabolism: 137, 20
- Exchange and demand reactions: 89, 0
- Exchange/demand reaction: 83, 0
- Transport, extracellular: 82, 16
- Nucleotide Salvage Pathway: 52, 28
- Cofactor and Prosthetic Group Biosynthesis: 45, 38
- tRNA charging: 22, 36
- Purine and Pyrimidine Biosynthesis: 14, 19
- Glycolysis / Gluconeogenesis: 12, 17
- Tyrosine, Tryptophan, and Phenylalanine Metabolism: 10, 8
- Alternate Carbon Metabolism: 10, 9
- Arginine and proline metabolism: 8, 7
- Pentose phosphate pathway: 7, 5
- N-Glycan biosynthesis: 6, 6
- Inositol phosphate metabolism: 6, 4
- Glutamate metabolism: 5, 5
- Cell Envelope Biosynthesis: 5, 4
- Sphingolipid metabolism: 5, 6
- Anaplerotic Reactions: 4, 4
- Folate Metabolism: 4, 3
- Oxidative Phosphorylation: 4, 3
- Glycosylphosphatidylinositol (GPI)-anchor biosynthesis: 4, 2
- Nucleotides: 4, 3
- Fructose and mannose metabolism: 3, 4
- Methylglyoxal Metabolism: 3, 5
- Fatty Acid Metabolism: 3, 2
- Valine, leucine, and isoleucine metabolism: 3, 0
- Alanine and Aspartate Metabolism: 2, 2
- Amino acids and related molecules: 2, 2
- Threonine and Lysine Metabolism: 2, 3
- Methionine Metabolism: 2, 2
- Aminosugars metabolism: 2, 1
- Membrane Lipid Metabolism: 2, 1
- Pyruvate metabolism: 2, 1
- Thiamine metabolism: 2, 2
- Inorganic Ion Transport and Metabolism: 2, 1
- Fatty acid biosynthesis: 2, 1
- Cofactor and Prosthetic Group Metabolism: 2, 1
- Glutathione metabolism: 2, 1
- Glycine and Serine Metabolism: 2, 1
- Urea cycle/amino group metabolism: 1, 1
- Selenoamino acid metabolism: 1, 1
- Tetrahydrobiopterin: 1, 1
- NAD Metabolism: 1, 1
- Vitamin B6 metabolism: 1, 1
- Glycoprotein Metabolism: 1, 1
- Cholesterol metabolism: 1, 1
- Terpenoid backbone biosynthesis: 1, 0
- Biomass and maintenance functions: 1, 0
- Transport, Inner Membrane: 1, 0
- Nucleotides and nucleic acids: 1, 1
- Transport, mitochondria: 1, 0
- Butanoate metabolism: 1, 1
- Purine metabolism: 1, 2
- Citric Acid Cycle: 1, 1
- Histidine metabolism: 1, 2

Biomass reaction biomass: 0.000223 10_Formyltetrahydrofolate [cytoplasm] + 0.000223 2 Octaprenyl 6 hydroxyphenol [mitochondria] + 0.01 2_Oxoglutarate [cytoplasm] + 0.1364 L_Alanine [cytoplasm] + 0.000223 S Adenosyl L methionine [cytoplasm] + 0.1349 L_Arginine [cytoplasm] + 0.6245 L_Asparagine [cytoplasm] + 0.2994 L_Aspartate [cytoplasm] + 60.01 ATP [cytoplasm] + 0.000576 Coenzyme_A [cytoplasm] + 0.0437 CTP [cytoplasm] + 0.0674 L_Cysteine [cytoplasm] + 0.02721 dATP [cytoplasm] + 0.00655 dCTP [cytoplasm] + 0.00655 dGTP [cytoplasm] + 0.02721 dTTP [cytoplasm] + 0.000223 Flavin adenine dinucleotide oxidized [cytoplasm] + 0.007106 Fe2 [cytoplasm] + 0.007106 Fe3 [cytoplasm] + 0.1353 L_Glutamine [cytoplasm] + 0.3505 L_Glutamate [cytoplasm] + 0.1827 Glycine [cytoplasm] + 0.003 Oxidized_glutathione [cytoplasm] + 0.087 Reduced_glutathione [cytoplasm] + 0.06241 GTP [cytoplasm] + 54.462 H2O [cytoplasm] + 0.1 hemozoin [extracellular] + 0.1063 L_Histidine [cytoplasm] + 0.3566 L_Isoleucine [cytoplasm] + 0.01 L_Lactate [extracellular] + 0.3405 L_Leucine [cytoplasm] + 0.1 lipid [cytoplasm] + 0.5124 L_Lysine [cytoplasm] + 0.01 L_Malate [cytoplasm] + 0.1019 L_Methionine [cytoplasm] + 0.000223 5 10 Methylenetetrahydrofolate [cytoplasm] + 0.001831 Nicotinamide adenine dinucleotide [cytoplasm] + 0.000447 Nicotinamide adenine dinucleotide phosphate [cytoplasm] + 0.011843 Ammonium [cytoplasm] + 0.1823 L_Phenylalanine [cytoplasm] + 0.000223 Protoheme [mitochondria] + 0.1085 L_Proline [cytoplasm] + 0.1 protein [cytoplasm] + 0.0479 Putrescine [cytoplasm] + 0.000223 Pyridoxal 5 phosphate [cytoplasm] + 0.000223 Riboflavin [cytoplasm] + 0.3055 L_Serine [cytoplasm] + 0.003948 Sulfate [cytoplasm] + 0.00959 Spermidine [cytoplasm] + 0.000223 5 6 7 8 Tetrahydrofolate [cytoplasm] + 0.000223 Thiamine_diphosphate [cytoplasm] + 0.2045 L_Threonine [cytoplasm] + 0.02095 L_Tryptophan [cytoplasm] + 0.1379 L_Tyrosine [cytoplasm] + 0.2219 UTP [cytoplasm] + 0.203 L_Valine [cytoplasm] => 59.81 ADP [cytoplasm] + Biomass: total [cytoplasm] + 59.81 H [cytoplasm] + 59.806 Phosphate [cytoplasm] + 0.7739 Diphosphate [cytoplasm]